Organism: Mus musculus
Category: Metabolic
Propagated by homology from PW023543

Summary
A triglyceride (TG, triacylglycerol, TAG, or triacylglyceride) is an ester derived from glycerol and three fatty acids. Triglycerides are the main constituents of body fat in humans and other animals, as well as vegetable fat. They are also present in the blood to enable the bidirectional transference of adipose fat and blood glucose from the liver, and are a major component of human skin oils. (Wikipedia) De novo biosynthesis of triglycerides is also known as the phosphatidic acid pathway, and it is mainly associated with the liver and adipose tissue. All membrane-localized enzymes are coloured dark green in the image. First, dihydroxyacetone phosphate (or glycerone phosphate) from glycolysis is used by the cytosolic enzyme glycerol-3-phosphate dehydrogenase [NAD(+)] to synthesize sn-glycerol 3-phosphate. Second, the mitochondrial outer membrane enzyme glycerol-3-phosphate acyltransferase esterifies an acyl-group to the sn-1 position of sn-glycerol 3-phosphate to form 1-acyl-sn-glycerol 3-phosphate (lysophosphatidic acid or LPA). The next three steps are localized to the endoplasmic reticulum membrane. The enzyme 1-acyl-sn-glycerol-3-phosphate acyltransferase converts LPA into phosphatidic acid (1,2-diacyl-sn-glycerol 3-phosphate) by esterifying an acyl-group to the sn-2 position of the glycerol backbone. Next, magnesium-dependent phosphatidate phosphatase catalyzes the conversion of phosphatidic acid into diacylglycerol. Last, the enzyme diacylglycerol O-acyltransferase synthesizes triacylglycerol from diacylglycerol and a fatty acyl-CoA.

Reactions among these elements
1. Dihydroxyacetone phosphate + NADH => Glycerol 3-phosphate + NAD; enzyme: Glycerol-3-phosphate dehydrogenase [NAD(+)], cytoplasmic (Gpd1)
2. Gondoyl-CoA + Glycerol 3-phosphate => Coenzyme A + LysoPA(20:1(11Z)/0:0); enzyme: Glycerol-3-phosphate acyltransferase (Gpam)
3. LysoPA(20:1(11Z)/0:0) + Tetracosanoyl-CoA   => Coenzyme A + PA(20:1(11Z)/24:0); enzyme: 1-Acyl-sn-glycerol-3-phosphate acyltransferase (Agpat2)
4. PA(20:1(11Z)/24:0) + Water => DG(20:1(11Z)/24:0/0:0) + Phosphate; enzyme: Phosphatidate phosphatase (Lpin1)
5. DG(20:1(11Z)/24:0/0:0) + Docosadienoyl-CoA => TG(20:1(11Z)/24:0/22:2(13Z,16Z)) + Coenzyme A; enzyme: Diacylglycerol O-acyltransferase

Proteins
Glycerol-3-phosphate dehydrogenase [NAD(+)], cytoplasmic (Gpd1, P13707); Glycerol-3-phosphate dehydrogenase [NAD(+)], cytoplasmic (Gpd1, Q5DTS5); Glycerol-3-phosphate acyltransferase; 1-acyl-sn-glycerol-3-phosphate acyltransferase

Genes in the diagram
Gpam, Agpat1, Lpin1, Dgat1

Metabolites
Coenzyme A; DG(20:1(11Z)/24:0/0:0); Dihydroxyacetone phosphate; Docosadienoyl-CoA; Glycerol 3-phosphate; Gondoyl-CoA; Hydrogen Ion; LysoPA(20:1(11Z)/0:0); NAD; NADH; PA(20:1(11Z)/24:0); Phosphate; Tetracosanoyl-CoA  ; TG(20:1(11Z)/24:0/22:2(13Z,16Z)); Water

Pathway: De Novo Triacylglycerol Biosynthesis TG(20:1(11Z)/24:0/22:2(13Z,16Z)) (PW137848)